Malus_domestica_SEED_model (dengxiao01/model_contorl): Glyoxylate and dicarboxylate metabolism
Organism: Malus domestica
15 reactions and 35 genes.
The model file names no subsystems; reactions are grouped by the subsystem or pathway that their identifiers have in BiGG, VMH, KEGG or MetaCyc, so a group may be only a fragment of its pathway.

- 2 H2O2 -> 2 H2O + O2 in the cytosol_0. hydrogen-peroxide:hydrogen-peroxide oxidoreductase (EC 1.11.1.21, 1.11.1.6), encoded by MDP0000147628 or MDP0000678891 or MDP0000132452 or MDP0000699607 or MDP0000309331.
- 2 H2O2 -> 2 H2O + O2 in the peroxisome_0. hydrogen-peroxide:hydrogen-peroxide oxidoreductase (EC 1.11.1.21, 1.11.1.6), encoded by MDP0000147628 or MDP0000678891 or MDP0000132452 or MDP0000699607 or MDP0000309331.
- O2 + Glycolate -> H2O2 + Glyoxalate in the peroxisome_0. Glycolate oxygen 2 oxidoreductase x0 (EC 1.1.3.15), encoded by MDP0000706975 or MDP0000291549 or MDP0000255309 or MDP0000130913 or MDP0000265684 or MDP0000917325.
- D-threo-Isocitric acid <-> Succinate + Glyoxalate in the peroxisome_0. isocitrate glyoxylate lyase succinate forming x0 (EC 4.1.3.1), encoded by MDP0000216914 or MDP0000269326.
- NAD + Formate -> NADH + CO2 in the cytosol_0. Formate:NAD+ oxidoreductase (EC 1.17.1.9, 1.2.1.2), encoded by MDP0000277658 or MDP0000291807.
- NAD + Formate -> NADH + CO2 in the mitochondria_0. Formate:NAD+ oxidoreductase (EC 1.17.1.9, 1.2.1.2), encoded by MDP0000277658 or MDP0000291807.
- NAD + Glycine + Tetrahydrofolate -> NADH + CO2 + NH3 + 5-10-Methylenetetrahydrofolate in the mitochondria_0. glycine synthase (EC 1.4.4.2, 1.8.1.4, 2.1.2.10), encoded by (MDP0000805894 or MDP0000293627) or (MDP0000119941 or MDP0000295277 or MDP0000897124) or (MDP0000588069 or MDP0000309169) or (MDP0000618810 or MDP0000443333 or MDP0000292212 or MDP0000660838 or MDP0000613170).
- H2O + NAD + Glycolaldehyde <-> NADH + 2 H+ + Glycolate in the cytosol_0. glycolaldehyde:NAD+ oxidoreductase (EC 1.2.1.21), encoded by unknown gene.
- H2O + 2-Phosphoglycolate <-> Phosphate + Glycolate in the cytosol_0. 2-Phosphoglycolate phosphohydrolase (EC 3.1.3.18), encoded by unknown gene.
- H2O + 2-Phosphoglycolate <-> Phosphate + Glycolate in the nucleus_0. 2-Phosphoglycolate phosphohydrolase (EC 3.1.3.18), encoded by unknown gene.
- O2 + D-Ribulose 1,5-bisphosphate -> 2 H+ + 3-Phosphoglycerate + 2-Phosphoglycolate in the stroma_0. D Ribulose 1 5 bisphosphate oxygenase d0 (EC 4.1.1.-, 4.1.1.39), encoded by MDP0000597996 or (MDP0000185022 or MDP0000731480 or MDP0000524809 or MDP0000392485 or MDP0000239442 or MDP0000252890 or MDP0000241662).
- H2O + 2-Phosphoglycolate <-> Phosphate + Glycolate in the stroma_0. 2-Phosphoglycolate phosphohydrolase (EC 3.1.3.18), encoded by unknown gene.
- O2 + Glycolate -> H2O2 + Glyoxalate in the stroma_0. Glycolate oxygen 2 oxidoreductase d0 (EC 1.1.3.15), encoded by MDP0000706975 or MDP0000291549 or MDP0000255309 or MDP0000130913 or MDP0000265684 or MDP0000917325.
- O2 + D-Ribulose 1,5-bisphosphate -> 2 H+ + 3-Phosphoglycerate + 2-Phosphoglycolate in the peroxisome_0. D Ribulose 1 5 bisphosphate oxygenase x0 (EC 4.1.1.-, 4.1.1.39), encoded by MDP0000185022 or MDP0000731480 or MDP0000524809 or MDP0000392485 or MDP0000239442 or MDP0000252890 or MDP0000241662.
- D-threo-Isocitric acid <-> Succinate + Glyoxalate in the cytosol_0. isocitrate glyoxylate lyase succinate forming (EC 4.1.3.1), encoded by MDP0000216914 or MDP0000269326.